One subsystem of modelGb7_bin9 (Angione-Lab/XTREAM-WP2-metabolic-modelling), a genome-scale metabolic model of an organism or community that the file does not name: 10 reactions and 7 genes.
The model file names no subsystems; reactions are grouped by the subsystem or pathway that their identifiers have in BiGG, VMH, KEGG or MetaCyc, so a group may be only a fragment of its pathway.

reaction | equation | compartment | EC | gene rule | PMID
Citrate synthase | Acetyl-CoA + H2O + Oxaloacetate => Citrate + CoA + H+ | cytosol | 2.3.3.1, 2.3.3.16, 2.3.3.3 | NODE_1028_length_21407_cov_42_587861 | -
Aconitate hydratase | Citrate <=> Isocitrate | cytosol | 4.2.1.3 | NODE_4942_length_10267_cov_53_231982 | -
Isocitrate dehydrogenase (NADP) | Isocitrate + NADP+ <=> 2-Oxoglutarate + CO2 + NADPH | cytosol | 1.1.1.42 | NODE_2362_length_14637_cov_35_737965 | -
2-Oxogluterate dehydrogenase | 2-Oxoglutarate + CoA + NAD+ => CO2 + NADH + Succinyl-CoA | cytosol | 1.2.1.52, 1.2.4.2, 1.8.1.4, 2.3.1.61 | NODE_2644_length_13956_cov_55_558521 | -
Succinyl-CoA synthetase (ADP-forming) | ATP + CoA + Succinate <=> ADP + Phosphate + Succinyl-CoA | cytosol | 6.2.1.5 | NODE_26069_length_4274_cov_43_664138 | -
FRD | FADH2 + Fumarate => FAD + Succinate | cytosol | 1.3.5.1 | NODE_39491_length_3357_cov_42_284373 | -
Fumarate reductase | Fumarate + Menaquinol 8 => Menaquinone 8 + Succinate | cytosol | - | NODE_39491_length_3357_cov_42_284373 | -
Fumarate reductase | 2-Demethylmenaquinol 8 + Fumarate => 2-Demethylmenaquinone 8 + Succinate | cytosol | 1.3.99.1 | NODE_39491_length_3357_cov_42_284373 | -
Fumarase | Fumarate + H2O <=> L-Malate | cytosol | 4.2.1.2 | NODE_1538_length_17684_cov_46_360088 | -
Succinate dehydrogenase | FADH2 + Fumarate => FAD + Succinate | cytosol | 1.3.5.1 | NODE_39491_length_3357_cov_42_284373 | -

Genes: NODE_4942_length_10267_cov_53_231982, NODE_2644_length_13956_cov_55_558521, NODE_1028_length_21407_cov_42_587861, NODE_39491_length_3357_cov_42_284373, NODE_1538_length_17684_cov_46_360088, NODE_2362_length_14637_cov_35_737965, NODE_26069_length_4274_cov_43_664138

Subsystem: Citric Acid Cycle